NAD Metabolism in an organism or community that the file does not name
Subsystem of GCF_902166105.1 (pascalaldo/bigg_models_data), a genome-scale metabolic model of an organism or community that the file does not name. It holds 3 reactions and 5 genes.
The model file names no subsystems; reactions are grouped by the subsystem or pathway that their identifiers have in BiGG, VMH, KEGG or MetaCyc, so a group may be only a fragment of its pathway.

1. Deamino-NAD+ nucleotidohydrolase, EC 3.6.1.22, 3.6.1.9
   Deamino-NAD+ + H2O => AMP + 2 H+ + Nicotinate D-ribonucleotide  (cytosol)
   Genes: CLOINNGCF_902166105_10520
   KEGG R03004; MetaNetX MNXR97624

2. Nicotinate-mononucleotide adenylyltransferase, EC 6.3.5.1
   ATP + Deamino-NAD+ + L-Glutamine + H2O => AMP + L-Glutamate + H+ + NAD+ + Diphosphate  (cytosol)
   Genes: CLOINNGCF_902166105_08260 or CLOINNGCF_902166105_08485
   Rhea 24384, 24385; KEGG R00257; MetaNetX MNXR97678

3. Purine nucleoside phosphorylase, EC 2.4.2.1
   Phosphate + N Ribosylnicotinamide <=> H+ + Nicotinamide + Alpha-D-Ribose 1-phosphate  (cytosol)
   Genes: CLOINNGCF_902166105_15020 or CLOINNGCF_902166105_18160
   KEGG R02294; MetaNetX MNXR103048